Carbon metabolism - Glaesserella parasuis SH0165
KEGG pathway hap01200
Organism: Glaesserella parasuis SH0165 (Prokaryotes > Bacteria > other Gammaproteobacteria > Glaesserella)
The steps and any description are KEGG's general ones. This genome's genes are matched to them by orthology.
Class: Pathway map

[Pentose phosphate pathway (Pentose phosphate cycle) (module M00004, complete in this genome)]
(1) beta-D-Glucose 6-phosphate => D-Glucono-1,5-lactone 6-phosphate. beta-D-Glucose 6-phosphate + NADP+ <=> D-Glucono-1,5-lactone 6-phosphate + NADPH + H+ (R02736, EC 1.1.1.363, 1.1.1.49). Catalysed by glucose-6-phosphate 1-dehydrogenase: zwf (HAPS_0838). Alternatively: beta-D-Glucose 6-phosphate + NAD+ <=> D-Glucono-1,5-lactone 6-phosphate + NADH + H+ (R10907, EC 1.1.1.363). Catalysed by glucose-6-phosphate 1-dehydrogenase: zwf.
(2) D-Glucono-1,5-lactone 6-phosphate => 6-Phospho-D-gluconate. D-Glucono-1,5-lactone 6-phosphate + H2O <=> 6-Phospho-D-gluconate (R02035, EC 3.1.1.31). Catalysed by 6-phosphogluconolactonase: devB (HAPS_0837).
(3) 6-Phospho-D-gluconate => D-Ribulose 5-phosphate. 6-Phospho-D-gluconate + NADP+ <=> D-Ribulose 5-phosphate + CO2 + NADPH + H+ (R01528, EC 1.1.1.44). Catalysed by 6-phosphogluconate dehydrogenase: gnd (HAPS_0833). Alternatively: 6-Phospho-D-gluconate + NAD+ <=> D-Ribulose 5-phosphate + CO2 + NADH + H+ (R10221, EC 1.1.1.343). Catalysed by 6-phosphogluconate dehydrogenase: gnd.
(4) D-Ribulose 5-phosphate <=> D-Xylulose 5-phosphate (R01529, EC 5.1.3.1). Catalysed by ribulose-phosphate 3-epimerase: rpe (HAPS_1800).
(5) From the product of step 3: D-Ribulose 5-phosphate <=> D-Ribose 5-phosphate. D-Ribose 5-phosphate <=> D-Ribulose 5-phosphate (R01056, EC 5.3.1.6). Catalysed by ribose 5-phosphate isomerase A: rpiA (HAPS_1044).
(6) D-Ribose 5-phosphate + D-Xylulose 5-phosphate <=> Sedoheptulose 7-phosphate + D-Glyceraldehyde 3-phosphate. Sedoheptulose 7-phosphate + D-Glyceraldehyde 3-phosphate <=> D-Ribose 5-phosphate + D-Xylulose 5-phosphate (R01641, EC 2.2.1.1). Catalysed by transketolase: tktA (HAPS_0975).
(7) Sedoheptulose 7-phosphate + D-Glyceraldehyde 3-phosphate <=> D-Erythrose 4-phosphate + D-Fructose 6-phosphate (R08575, EC 2.2.1.2). Catalysed by transaldolase: talB (HAPS_1036).
(8) D-Erythrose 4-phosphate + D-Xylulose 5-phosphate <=> D-Fructose 6-phosphate + D-Glyceraldehyde 3-phosphate. D-Fructose 6-phosphate + D-Glyceraldehyde 3-phosphate <=> D-Erythrose 4-phosphate + D-Xylulose 5-phosphate (R01067, EC 2.2.1.1). Catalysed by transketolase: tktA.
(9) D-Fructose 6-phosphate <=> alpha-D-Glucose 6-phosphate. alpha-D-Glucose 6-phosphate <=> D-Fructose 6-phosphate (R13199, EC 5.3.1.9). Catalysed by glucose-6-phosphate isomerase: pgi (HAPS_1175).
(10) alpha-D-Glucose 6-phosphate <=> beta-D-Glucose 6-phosphate (R02739, EC 5.3.1.9). Catalysed by glucose-6-phosphate isomerase: pgi.

[Citrate cycle (TCA cycle, Krebs cycle) (module M00009, complete in this genome)]
(1) Acetyl-CoA + Oxaloacetate <=> Citrate. Citrate + CoA <=> Acetyl-CoA + H2O + Oxaloacetate (R00351, EC 2.3.3.1). Catalysed by citrate synthase: gltA (HAPS_2278).
(2) Citrate => Isocitrate. Citrate <=> cis-Aconitate + H2O (R01325, EC 4.2.1.3). Catalysed by aconitate hydratase 2 / 2-methylisocitrate dehydratase: acnB (HAPS_2277). Then: Isocitrate <=> cis-Aconitate + H2O (R01900, EC 4.2.1.3). Catalysed by aconitate hydratase 2 / 2-methylisocitrate dehydratase: acnB. Alternatively: Citrate <=> Isocitrate (R01324, EC 4.2.1.3). Catalysed by aconitate hydratase 2 / 2-methylisocitrate dehydratase: acnB.
(3) Isocitrate => 2-Oxoglutarate. Isocitrate + NADP+ <=> Oxalosuccinate + NADPH + H+ (R01899, EC 1.1.1.42). Catalysed by isocitrate dehydrogenase: icd (HAPS_2276). Then: Oxalosuccinate <=> 2-Oxoglutarate + CO2 (R00268, EC 1.1.1.42). Catalysed by isocitrate dehydrogenase: icd. Alternatively: Isocitrate + NADP+ <=> 2-Oxoglutarate + CO2 + NADPH + H+ (R00267, EC 1.1.1.42). Catalysed by isocitrate dehydrogenase: icd.
(4) 2-Oxoglutarate + Enzyme N6-(lipoyl)lysine => [Dihydrolipoyllysine-residue succinyltransferase] S-succinyldihydrolipoyllysine. 2-Oxoglutarate + Thiamin diphosphate <=> 3-Carboxy-1-hydroxypropyl-ThPP + CO2 (R00621, EC 1.2.4.2). Catalysed by 2-oxoglutarate dehydrogenase E1 component: kgd (HAPS_0653). Then: 3-Carboxy-1-hydroxypropyl-ThPP + Enzyme N6-(lipoyl)lysine <=> [Dihydrolipoyllysine-residue succinyltransferase] S-succinyldihydrolipoyllysine + Thiamin diphosphate (R03316, EC 1.2.4.2). Catalysed by 2-oxoglutarate dehydrogenase E1 component: kgd. Alternatively: 2-Oxoglutarate + Enzyme N6-(lipoyl)lysine <=> [Dihydrolipoyllysine-residue succinyltransferase] S-succinyldihydrolipoyllysine + CO2 (R01700, EC 1.2.4.2). Catalysed by 2-oxoglutarate dehydrogenase E1 component: kgd.
(5) [Dihydrolipoyllysine-residue succinyltransferase] S-succinyldihydrolipoyllysine => Succinyl-CoA + Enzyme N6-(dihydrolipoyl)lysine. Succinyl-CoA + Enzyme N6-(dihydrolipoyl)lysine <=> CoA + [Dihydrolipoyllysine-residue succinyltransferase] S-succinyldihydrolipoyllysine (R02570, EC 2.3.1.61). Catalysed by 2-oxoglutarate dehydrogenase E2 component (dihydrolipoamide succinyltransferase): sucB (HAPS_0655).
(6) Enzyme N6-(dihydrolipoyl)lysine => Enzyme N6-(lipoyl)lysine. Enzyme N6-(dihydrolipoyl)lysine + NAD+ <=> Enzyme N6-(lipoyl)lysine + NADH + H+ (R07618, EC 1.8.1.4). Catalysed by dihydrolipoyl dehydrogenase: lpdA (HAPS_0490).
(7) Succinyl-CoA <=> Succinate. ATP + Succinate + CoA <=> ADP + Orthophosphate + Succinyl-CoA (R00405, EC 6.2.1.5). Catalysed by succinyl-CoA synthetase alpha subunit: sucD (HAPS_0657); succinyl-CoA synthetase beta subunit: sucC (HAPS_0656).
(8) Succinate <=> Fumarate. Quinone + Succinate <=> Hydroquinone + Fumarate (R02164, EC 1.3.5.1). Catalysed by succinate dehydrogenase flavoprotein subunit: frdA (HAPS_0005); succinate dehydrogenase iron-sulfur subunit: frdB (HAPS_0006); succinate dehydrogenase subunit C: frdC (HAPS_0007); succinate dehydrogenase subunit D: frdD (HAPS_0008).
(9) Fumarate <=> (S)-Malate. (S)-Malate <=> Fumarate + H2O (R01082, EC 4.2.1.2). Catalysed by fumarate hydratase, class II: fumC (HAPS_1602).
(10) (S)-Malate <=> Oxaloacetate. (S)-Malate + NAD+ <=> Oxaloacetate + NADH + H+ (R00342, EC 1.1.1.37). Catalysed by malate dehydrogenase: mdh (HAPS_0981).

[Glycolysis, core module involving three-carbon compounds (module M00002, complete in this genome)]
(1) Glycerone phosphate <=> D-Glyceraldehyde 3-phosphate. D-Glyceraldehyde 3-phosphate <=> Glycerone phosphate (R01015, EC 5.3.1.1). Catalysed by triosephosphate isomerase (TIM): tpiA (HAPS_1747).
(2) D-Glyceraldehyde 3-phosphate <=> 3-Phospho-D-glyceroyl phosphate. D-Glyceraldehyde 3-phosphate + Orthophosphate + NAD+ <=> 3-Phospho-D-glyceroyl phosphate + NADH + H+ (R01061, EC 1.2.1.12). Catalysed by glyceraldehyde 3-phosphate dehydrogenase (phosphorylating): gapA (HAPS_0001).
(3) 3-Phospho-D-glyceroyl phosphate <=> 3-Phospho-D-glycerate. ATP + 3-Phospho-D-glycerate <=> ADP + 3-Phospho-D-glyceroyl phosphate (R01512, EC 2.7.2.3). Catalysed by phosphoglycerate kinase: pgk (HAPS_2131).
(4) 3-Phospho-D-glycerate <=> 2-Phospho-D-glycerate. 2-Phospho-D-glycerate <=> 3-Phospho-D-glycerate (R01518, EC 5.4.2.11). Catalysed by 2,3-bisphosphoglycerate-dependent phosphoglycerate mutase: gpmA (HAPS_0971).
(5) 2-Phospho-D-glycerate <=> Phosphoenolpyruvate. 2-Phospho-D-glycerate <=> Phosphoenolpyruvate + H2O (R00658, EC 4.2.1.11). Catalysed by enolase 1/2/3: eno (HAPS_2235).
(6) Phosphoenolpyruvate => Pyruvate. ATP + Pyruvate <=> ADP + Phosphoenolpyruvate (R00200, EC 2.7.1.40). Catalysed by pyruvate kinase: pykA (HAPS_2182).

[Cysteine biosynthesis, serine => cysteine (module M00021, complete in this genome)]
(1) L-Serine => O-Acetyl-L-serine. L-Serine + Acetyl-CoA <=> O-Acetyl-L-serine + CoA (R00586, EC 2.3.1.30). Catalysed by serine O-acetyltransferase: cysE (HAPS_1512).
(2) O-Acetyl-L-serine + Hydrogen sulfide => L-Cysteine. O-Acetyl-L-serine + Hydrogen sulfide <=> L-Cysteine + Acetate (R00897, EC 2.5.1.47). Catalysed by cysteine synthase: cysK (HAPS_1349).

[Phosphate acetyltransferase-acetate kinase pathway, acetyl-CoA => acetate (module M00579, complete in this genome)]
(1) Acetyl-CoA <=> Acetyl phosphate. Acetyl-CoA + Orthophosphate <=> CoA + Acetyl phosphate (R00230, EC 2.3.1.8). Catalysed by phosphate acetyltransferase: pta (HAPS_0393).
(2) Acetyl phosphate <=> Acetate. ATP + Acetate <=> ADP + Acetyl phosphate (R00315, EC 2.7.2.1). Catalysed by acetate kinase: ackA (HAPS_0392).

[Reductive pentose phosphate cycle (Calvin cycle) (module M00165, partly present)]
(1) CO2 + D-Ribulose 1,5-bisphosphate => 3-Phospho-D-glycerate. Reaction R00024. No gene is listed for this step.
(2) 3-Phospho-D-glycerate <=> 3-Phospho-D-glyceroyl phosphate. Reaction R01512 (pgk), as in step 3 of module M00002.
(3) 3-Phospho-D-glyceroyl phosphate <=> D-Glyceraldehyde 3-phosphate. Reaction R01061 (gapA), as in step 2 of module M00002.
(4) D-Glyceraldehyde 3-phosphate <=> Glycerone phosphate. Reaction R01015 (tpiA), as in step 1 of module M00002.
(5) D-Glyceraldehyde 3-phosphate + Glycerone phosphate <=> D-Fructose 1,6-bisphosphate. D-Fructose 1,6-bisphosphate <=> Glycerone phosphate + D-Glyceraldehyde 3-phosphate (R01068, EC 4.1.2.13). Catalysed by fructose-bisphosphate aldolase, class II: fba (HAPS_2132).
(6) D-Fructose 1,6-bisphosphate => D-Fructose 6-phosphate. D-Fructose 1,6-bisphosphate + H2O <=> D-Fructose 6-phosphate + Orthophosphate (R00762, EC 3.1.3.11). Catalysed by fructose-1,6-bisphosphatase II: glpX (HAPS_0273); fructose-1,6-bisphosphatase I: fbp (HAPS_1200).
(7) D-Fructose 6-phosphate + D-Glyceraldehyde 3-phosphate <=> D-Erythrose 4-phosphate + D-Xylulose 5-phosphate. Reaction R01067 (tktA), as in step 8 of module M00004.
(8) D-Erythrose 4-phosphate + Glycerone phosphate => Sedoheptulose 1,7-bisphosphate. Sedoheptulose 1,7-bisphosphate <=> Glycerone phosphate + D-Erythrose 4-phosphate (R01829, EC 4.1.2.13). Catalysed by fructose-bisphosphate aldolase, class II: fba.
(9) From the product of step 7: D-Erythrose 4-phosphate + D-Fructose 6-phosphate <=> Sedoheptulose 7-phosphate + D-Glyceraldehyde 3-phosphate. Reaction R08575 (talB), as in step 7 of module M00004.
(10) From the product of step 8: Sedoheptulose 1,7-bisphosphate => Sedoheptulose 7-phosphate. Reaction R01845. No gene is listed for this step.
(11) Sedoheptulose 7-phosphate + D-Glyceraldehyde 3-phosphate <=> D-Ribose 5-phosphate + D-Xylulose 5-phosphate. Reaction R01641 (tktA), as in step 6 of module M00004.
(12) D-Ribose 5-phosphate <=> D-Ribulose 5-phosphate. Reaction R01056 (rpiA), as in step 5 of module M00004.
(13) From the product of step 11: D-Xylulose 5-phosphate <=> D-Ribulose 5-phosphate. Reaction R01529 (rpe), as in step 4 of module M00004.
(14) D-Ribulose 5-phosphate => D-Ribulose 1,5-bisphosphate. Reaction R01523. No gene is listed for this step.

[Formaldehyde assimilation, serine pathway (module M00346, partly present)]
(1) Glycine => L-Serine. 5,10-Methylenetetrahydrofolate + Glycine + H2O <=> Tetrahydrofolate + L-Serine (R00945, EC 2.1.2.1). Catalysed by glycine hydroxymethyltransferase: glyA (HAPS_0379).
(2) L-Serine => Hydroxypyruvate. Reaction R00588. No gene is listed for this step.
(3) Hydroxypyruvate => D-Glycerate. D-Glycerate + NAD+ <=> Hydroxypyruvate + NADH + H+ (R01388, EC 1.1.1.29). Catalysed by glycerate dehydrogenase: hprA (HAPS_0755).
(4) D-Glycerate => 2-Phospho-D-glycerate. Reaction R08572. No gene is listed for this step.
(5) 2-Phospho-D-glycerate <=> Phosphoenolpyruvate. Reaction R00658 (eno), as in step 5 of module M00002.
(6) Phosphoenolpyruvate => Oxaloacetate. Orthophosphate + Oxaloacetate <=> H2O + Phosphoenolpyruvate + CO2 (R00345, EC 4.1.1.31). Catalysed by phosphoenolpyruvate carboxylase: ppc (HAPS_0357).
(7) Oxaloacetate <=> (S)-Malate. Reaction R00342 (mdh), as in step 10 of module M00009.
(8) (S)-Malate => L-Malyl-CoA. Reaction R01256. No gene is listed for this step.
(9) L-Malyl-CoA <=> Glyoxylate. Reaction R00473. No gene is listed for this step.
(10) Glyoxylate => Glycine. Reaction R00588. No gene is listed for this step.

[Serine biosynthesis, glycerate-3P => serine (module M00020, partly present)]
(1) 3-Phospho-D-glycerate => 3-Phosphonooxypyruvate. 3-Phospho-D-glycerate + NAD+ <=> 3-Phosphonooxypyruvate + NADH + H+ (R01513, EC 1.1.1.95). Catalysed by D-3-phosphoglycerate dehydrogenase / 2-oxoglutarate reductase: serA (HAPS_1043).
(2) 3-Phosphonooxypyruvate => O-Phospho-L-serine. O-Phospho-L-serine + 2-Oxoglutarate <=> 3-Phosphonooxypyruvate + L-Glutamate (R04173, EC 2.6.1.52). Catalysed by phosphoserine aminotransferase: serC (HAPS_0346).
(3) O-Phospho-L-serine => L-Serine. Reaction R00582. No gene is listed for this step.

[Further reactions]
- Acetyl-CoA => Malonyl-CoA. ATP + Acetyl-CoA + HCO3- <=> ADP + Orthophosphate + Malonyl-CoA (R00742, EC 6.4.1.2). Catalysed by acetyl-CoA carboxylase, biotin carboxylase subunit: accC (HAPS_1285); acetyl-CoA carboxylase carboxyl transferase subunit alpha: accA (HAPS_2088); acetyl-CoA carboxylase carboxyl transferase subunit beta: accD (HAPS_0400); acetyl-CoA carboxylase biotin carboxyl carrier protein: accB (HAPS_1286).
- 3-Hydroxypropionyl-CoA => Propenoyl-CoA. 3-Hydroxypropionyl-CoA <=> Propenoyl-CoA + H2O (R03045, EC 4.2.1.17). Catalysed by 3-hydroxyacyl-CoA dehydrogenase / enoyl-CoA hydratase / 3-hydroxybutyryl-CoA epimerase: fadJ (HAPS_0676).
- Crotonoyl-CoA <=> (S)-3-Hydroxybutanoyl-CoA. (S)-3-Hydroxybutanoyl-CoA <=> Crotonoyl-CoA + H2O (R03026, EC 4.2.1.17). Catalysed by 3-hydroxyacyl-CoA dehydrogenase / enoyl-CoA hydratase / 3-hydroxybutyryl-CoA epimerase: fadJ.
- (S)-3-Hydroxybutanoyl-CoA <=> Acetoacetyl-CoA. (S)-3-Hydroxybutanoyl-CoA + NAD+ <=> Acetoacetyl-CoA + NADH + H+ (R01975, EC 1.1.1.35). Catalysed by 3-hydroxyacyl-CoA dehydrogenase / enoyl-CoA hydratase / 3-hydroxybutyryl-CoA epimerase: fadJ.
- D-Fructose 6-phosphate => D-Fructose 1,6-bisphosphate. ATP + D-Fructose 6-phosphate <=> ADP + D-Fructose 1,6-bisphosphate (R00756, EC 2.7.1.11). Catalysed by 6-phosphofructokinase 1: pfkA (HAPS_2188).
- Hydrogen peroxide => Oxygen. 2 Hydrogen peroxide <=> Oxygen + 2 H2O (R00009, EC 1.11.1.6). Catalysed by catalase: hktE (HAPS_2238).
- Glycine => Ammonia. Glycine + Tetrahydrofolate + NAD+ <=> 5,10-Methylenetetrahydrofolate + Ammonia + CO2 + NADH + H+ (R01221, EC 1.4.1.27). Catalysed by dihydrolipoyl dehydrogenase: lpdA.
- 10-Formyltetrahydrofolate => 5,10-Methenyltetrahydrofolate. 5,10-Methenyltetrahydrofolate + H2O <=> 10-Formyltetrahydrofolate + H+ (R01655, EC 3.5.4.9). Catalysed by methylenetetrahydrofolate dehydrogenase (NADP+) / methenyltetrahydrofolate cyclohydrolase: folD (HAPS_1144).
- 5,10-Methenyltetrahydrofolate => 5,10-Methylenetetrahydrofolate. 5,10-Methylenetetrahydrofolate + NADP+ <=> 5,10-Methenyltetrahydrofolate + NADPH (R01220, EC 1.5.1.5). Catalysed by methylenetetrahydrofolate dehydrogenase (NADP+) / methenyltetrahydrofolate cyclohydrolase: folD.
- 5,10-Methylenetetrahydrofolate => 5-Methyltetrahydrofolate. 5-Methyltetrahydrofolate + NAD+ <=> 5,10-Methylenetetrahydrofolate + NADH + H+ (R07168, EC 1.5.1.54). Catalysed by methylenetetrahydrofolate reductase (NADH): metF (HAPS_2275).
- 3-Oxopropanoate => Acetyl-CoA. 3-Oxopropanoate + CoA + NAD+ <=> Acetyl-CoA + CO2 + NADH + H+ (R00705, EC 1.2.1.18, 1.2.1.27). Catalysed by malonate-semialdehyde dehydrogenase (acetylating) / methylmalonate-semialdehyde dehydrogenase: HAPS_1541.
- 3-Oxopropanoate => Acetyl-CoA. 3-Oxopropanoate + CoA + NADP+ <=> Acetyl-CoA + CO2 + NADPH + H+ (R00706, EC 1.2.1.18). Catalysed by malonate-semialdehyde dehydrogenase (acetylating) / methylmalonate-semialdehyde dehydrogenase: HAPS_1541.
- Oxaloacetate => Phosphoenolpyruvate. ATP + Oxaloacetate <=> ADP + Phosphoenolpyruvate + CO2 (R00341, EC 4.1.1.49). Catalysed by phosphoenolpyruvate carboxykinase (ATP): pckA (HAPS_0717).
- (S)-Malate <=> Pyruvate + CO2. (S)-Malate + NADP+ <=> Pyruvate + CO2 + NADPH + H+ (R00216, EC 1.1.1.40). Catalysed by malate dehydrogenase (oxaloacetate-decarboxylating)(NADP+): sfcA (HAPS_2176).
- Dihydrolipoylprotein => Lipoylprotein. Dihydrolipoylprotein + NAD+ <=> Lipoylprotein + NADH + H+ (R03815, EC 1.8.1.4). Catalysed by dihydrolipoyl dehydrogenase: lpdA.
- D-Ribose 5-phosphate <=> 5-Phospho-alpha-D-ribose 1-diphosphate. ATP + D-Ribose 5-phosphate <=> AMP + 5-Phospho-alpha-D-ribose 1-diphosphate (R01049, EC 2.7.6.1). Catalysed by ribose-phosphate pyrophosphokinase: prsA (HAPS_2039).
- (Z)-But-2-ene-1,2,3-tricarboxylate <=> (2S,3R)-3-Hydroxybutane-1,2,3-tricarboxylate. (2S,3R)-3-Hydroxybutane-1,2,3-tricarboxylate <=> (Z)-But-2-ene-1,2,3-tricarboxylate + H2O (R04425, EC 4.2.1.99). Catalysed by aconitate hydratase 2 / 2-methylisocitrate dehydratase: acnB.
- Pyruvate => Acetyl-CoA. Pyruvate + CoA + NAD+ <=> Acetyl-CoA + CO2 + NADH + H+ (R00209, EC 1.2.1.104). Catalysed by pyruvate dehydrogenase E1 component: aceE (HAPS_0492); dihydrolipoyl dehydrogenase: lpdA; pyruvate dehydrogenase E2 component (dihydrolipoyllysine-residue acetyltransferase): aceF (HAPS_0491).
- 2-Oxoglutarate => Succinyl-CoA. 2-Oxoglutarate + CoA + NAD+ <=> Succinyl-CoA + CO2 + NADH + H+ (R08549, EC 1.2.1.105). Catalysed by 2-oxoglutarate dehydrogenase E1 component: kgd; dihydrolipoyl dehydrogenase: lpdA; 2-oxoglutarate dehydrogenase E2 component (dihydrolipoamide succinyltransferase): sucB.
- alpha-D-Glucose 6-phosphate <=> beta-D-Fructose 6-phosphate (R02740, EC 5.3.1.9). Catalysed by glucose-6-phosphate isomerase: pgi.
- L-Serine => Ammonia + Pyruvate. L-Serine <=> Pyruvate + Ammonia (R00220, EC 4.3.1.19). Catalysed by threonine dehydratase: ilvA (HAPS_1046).
- Formate => CO2. Formate + NAD+ <=> H+ + CO2 + NADH (R00519, EC 1.17.1.9). Catalysed by formate dehydrogenase major subunit: fdxG_2 (HAPS_0284), fdxG_1 (HAPS_0285); formate dehydrogenase iron-sulfur subunit: fdxH (HAPS_0286); formate dehydrogenase subunit gamma: fdxI (HAPS_0287).
- D-Gluconic acid => 6-Phospho-D-gluconate. ATP + D-Gluconic acid <=> ADP + 6-Phospho-D-gluconate (R01737, EC 2.7.1.12). Catalysed by gluconokinase: gntK (HAPS_1788).

[Modules complete in this genome]
- Cysteine biosynthesis, serine => cysteine (M00021)
- Citrate cycle, first carbon oxidation, oxaloacetate => 2-oxoglutarate (M00010)
- Citrate cycle, second carbon oxidation, 2-oxoglutarate => oxaloacetate (M00011)
- Glycolysis, core module involving three-carbon compounds (M00002)
- Pentose phosphate pathway (Pentose phosphate cycle) (M00004)
- PRPP biosynthesis, ribose-5P => PRPP (M00005)
- Pentose phosphate pathway, oxidative phase, glucose-6P => ribulose-5P (M00006)
- Pentose phosphate pathway, non-oxidative phase, fructose-6P => ribose-5P (M00007)
- Citrate cycle (TCA cycle, Krebs cycle) (M00009)
- Phosphate acetyltransferase-acetate kinase pathway, acetyl-CoA => acetate (M00579)
- CAM (Crassulacean acid metabolism), dark (M00168)
- Pyruvate oxidation, pyruvate => acetyl-CoA (M00307)
